Riboflavin metabolism in an organism or community that the file does not name
Subsystem of SRR9220281.asm1 (Gibbons-Lab/2021_microbiome_course_data), a genome-scale metabolic model of an organism or community that the file does not name. It holds 3 reactions and 4 genes.
The model file names no subsystems; reactions are grouped by the subsystem or pathway that their identifiers have in BiGG, VMH, KEGG or MetaCyc, so a group may be only a fragment of its pathway.

- FMN C17H19N4O9P + H2O -> Phosphate + Riboflavin C17H20N4O6 in the cytosol. Acid phosphatase (FMN) (EC 3.1.3.102, 3.1.3.2), encoded by k141_2_36 or k141_75_49.
- GTP + 3 H2O -> 2 5 Diamino 6 hydroxy 4 5 phosphoribosylamino pyrimidine + Formate + 2 H+ + Diphosphate in the cytosol. GTP cyclohydrolase II, encoded by k141_36_12.
- 2 5 Diamino 6 hydroxy 4 5 phosphoribosylamino pyrimidine + H2O + H+ -> 5-Amino-6-(5'-phosphoribosylamino)uracil + Ammonium in the cytosol. Diaminohydroxyphosphoribosylaminopyrimidine deaminase, encoded by k141_36_10.

Genes: k141_2_36, k141_75_49, k141_36_10, k141_36_12